Tryptophan metabolism in Saccharomyces cerevisiae
Subsystem of Saccharomyces cerevisiae_ActSeekN-M-2459.900716071449 (SandraCastilloPriego/CarveFungi), a genome-scale metabolic model of Saccharomyces cerevisiae. It holds 12 reactions and 11 genes.
The model file names no subsystems; reactions are grouped by the subsystem or pathway that their identifiers have in BiGG, VMH, KEGG or MetaCyc, so a group may be only a fragment of its pathway.

1. L-tryptophan:oxygen 2.3-oxidoreductase (decyclizing) (1.13.11.11|1.13.11.52) (UF00320_C)
   dioxygen + L-tryptophan zwitterion -> N-formyl-L-kynurenine zwitterion  (cytosol)
   Genes: NP_012612.3

2. N-Formyl-L-kynurenine amidohydrolase (3.5.1.9) (UF01782_C)
   N-formyl-L-kynurenine zwitterion + H2O -> L-kynurenine + formate + H+  (cytosol)
   Genes: NP_010716.3

3. L-Kynurenine:2-oxoglutarate aminotransferase (2.6.1.7) (UF01237_C)
   L-kynurenine + 2-oxoglutarate -> 4-(2-aminophenyl)-2,4-dioxobutanoate + L-glutamate  (cytosol)

4. L-Kynurenine hydrolase (3.7.1.3) (UF01867_C)
   L-kynurenine + H2O -> L-alanine zwitterion + anthranilate + H+  (cytosol)
   Genes: NP_013332.1

5. L-Kynurenine.NADPH:oxygen oxidoreductase (3-hydroxylating) (1.14.13.9) (UF00407_M)
   L-kynurenine + H+ + NADPH(4-) + dioxygen -> H2O + 3-hydroxy-L-kynurenine + NADP(3-)  (mitochondrion)
   Genes: NP_009454.1

6. L-Tryptophan:2-oxoglutarate aminotransferase (2.6.1.27) (UF01211_C)
   2-oxoglutarate + L-tryptophan zwitterion -> L-glutamate + 3-(indol-3-yl)pyruvate  (cytosol)

7. 3-(indol-3-yl)pyruvate carboxy-lyase [(2-indol-3-yl)acetaldehyde-forming] (4.1.1.43|4.1.1.74) (UF01901_C)
   H+ + 3-(indol-3-yl)pyruvate -> CO2 + indol-3-ylacetaldehyde  (cytosol)
   Genes: NP_011601.3 or NP_010203.1 or NP_010668.3 or NP_013235.1

8. Indole-3-acetaldehyde:NAD+ oxidoreductase (1.2.1.3) (UF00489_C)
   H2O + indol-3-ylacetaldehyde + NAD(1-) -> 2 H+ + indole-3-acetate + NADH(2-)  (cytosol)
   Genes: NP_013892.1 or NP_013893.1

9. 3-Hydroxy-L-kynurenine:2-oxoglutarate aminotransferase (2.6.1.7) (UF01236_C)
   2-oxoglutarate + 3-hydroxy-L-kynurenine -> 4-(2-amino-3-hydroxyphenyl)-2,4-dioxobutanoate + L-glutamate  (cytosol)

10. 3-Hydroxy-L-kynurenine hydrolase (3.7.1.3) (UF01866_C)
   H2O + 3-hydroxy-L-kynurenine -> 3-hydroxyanthranilate + L-alanine zwitterion + H+  (cytosol)
   Genes: NP_013332.1

11. 3-Hydroxyanthranilate:oxygen 3.4-oxidoreductase (decyclizing) (1.13.11.6) (UF00331_C)
   3-hydroxyanthranilate + dioxygen -> aminocarboxymuconate semialdehyde + H+  (cytosol)
   Genes: NP_012559.1

12. aminocarboxymuconate semialdehyde conversion (UF02900_C)
   aminocarboxymuconate semialdehyde -> H2O + quinolinate(2-)  (cytosol)